Inositol phosphate metabolism in Thioflavicoccus mobilis 8321
Subsystem of Path2Models BMID000000142201, a genome-scale metabolic model of Thioflavicoccus mobilis 8321. It holds 4 reactions and 2 genes.
The model assigns no subsystems; reactions are grouped by the KEGG pathway of their KEGG reaction, so a group may be only a fragment of its pathway. Arrows are two-way because the pipeline did not curate directions.

- glycerone phosphate <-> D-glyceraldehyde 3-phosphate in the intracellular. D-glyceraldehyde-3-phosphate aldose-ketose-isomerase (EC 5.3.1.1), encoded by Thimo_0582.
- H2O + 1D-myo-inositol 3-phosphate(2-) <-> myo-inositol + phosphate in the intracellular. 1D-myo-Inositol 3-phosphate phosphohydrolase (EC 3.1.3.25), encoded by Thimo_1064.
- H2O + 1D-myo-inositol 4-phosphate(2-) <-> myo-inositol + phosphate in the intracellular. 1D-myo-Inositol 4-phosphate phosphohydrolase (EC 3.1.3.25), encoded by Thimo_1064.
- H2O + 1D-myo-inositol 1-phosphate(2-) <-> myo-inositol + phosphate in the intracellular. 1D-myo-Inositol 1-phosphate phosphohydrolase (EC 3.1.3.25), encoded by Thimo_1064.

Genes: Thimo_0582, Thimo_1064